Exchange/demand reaction in Streptococcus agalactiae GB00012
Subsystem of AGORA2 Streptococcus agalactiae GB00012, a genome-scale metabolic model of Streptococcus agalactiae GB00012, version 2.01. It holds 481 reactions and 124 genes.

1. Demand for ATP, Cytosolic
   ATP + H2O -> ADP + H+ + phosphate  (cytosol)
   MetaNetX MNXR892

2. DNA replication
   -> DNA replication  (cytosol)
   Genes: (SAG0302_RS113540 or WP_000734872.1) and (gyrB [WP_000134196.1] or QOR44_RS03030 [WP_001106189.1] or SAG0302_RS120790) and (SAG0302_RS116745 or dnaA [WP_000138202.1]) and SAG0302_RS119835 and SAG0302_RS120140 and (SAG0302_RS119145 or WP_001152975.1) and unknown gene and (WP_000246611.1 or SAG0302_RS112395) and SAG0302_RS111640 and SAG0302_RS117355 and SAG0302_RS111645 and (QOR44_RS07790 [WP_000351869.1] or SAG0302_RS114255) and (WP_000373441.1 or SAG0302_RS114785 or WP_000609586.1) and (SAG0302_RS119240 or SAG0302_RS112860) and SAG0302_RS111735 and (SAG0302_RS120850 or SAG0302_RS114375) and SAG0302_RS119635 and SAG0302_RS116740 and (SAG0302_RS114250 or WP_000221690.1) and SAG0302_RS119535 and SAG0302_RS117925 and unknown gene and SAG0302_RS114160

3. Protein biosynthesis
   -> Protein biosynthesis  (cytosol)
   Genes: SAG0302_RS111430 and SAG0302_RS111355 and SAG0302_RS111445 and SAG0302_RS111470 and SAG0302_RS119440 and SAG0302_RS115525 and SAG0302_RS118150 and unknown gene and SAG0302_RS114090 and SAG0302_RS120200 and SAG0302_RS116800 and SAG0302_RS120715 and SAG0302_RS115260 and SAG0302_RS116950 and SAG0302_RS116235 and SAG0302_RS118875 and SAG0302_RS111390 and SAG0302_RS115600 and SAG0302_RS111350 and SAG0302_RS118850 and SAG0302_RS117250 and (fmt [WP_000163893.1] or SAG0302_RS117920) and SAG0302_RS114600 and SAG0302_RS111425 and SAG0302_RS111435 and SAG0302_RS113245 and SAG0302_RS111380 and unknown gene and (SAG0302_RS116695 or WP_000282854.1) and SAG0302_RS117205 and SAG0302_RS121000 and SAG0302_RS114590 and SAG0302_RS117175 and SAG0302_RS113315 and SAG0302_RS111360 and SAG0302_RS112915 and SAG0302_RS113320 and SAG0302_RS120720 and SAG0302_RS120015 and SAG0302_RS111400 and SAG0302_RS113255 and SAG0302_RS114790 and SAG0302_RS119430 and SAG0302_RS111485 and SAG0302_RS119725 and SAG0302_RS117645 and SAG0302_RS118140 and SAG0302_RS120705 and SAG0302_RS118820 and SAG0302_RS111405 and SAG0302_RS111385 and SAG0302_RS120710 and SAG0302_RS111440 and SAG0302_RS113550 and SAG0302_RS115140 and SAG0302_RS119080 and SAG0302_RS111365 and SAG0302_RS120685 and SAG0302_RS115145 and SAG0302_RS111475 and SAG0302_RS111375 and SAG0302_RS114595 and SAG0302_RS111370 and SAG0302_RS113195 and (SAG0302_RS111420 or SAG0302_RS115065) and SAG0302_RS111410 and SAG0302_RS114780 and SAG0302_RS111450 and SAG0302_RS113940 and SAG0302_RS118825 and SAG0302_RS116400 and SAG0302_RS111395 and SAG0302_RS117450 and SAG0302_RS112920 and SAG0302_RS119195 and SAG0302_RS111415 and SAG0302_RS116935

4. RNA transcription
   -> RNA transcription  (cytosol)
   Genes: SAG0302_RS120165 and SAG0302_RS113100 and SAG0302_RS120160 and SAG0302_RS113165 and SAG0302_RS120145 and unknown genes and SAG0302_RS116515 and (SAG0302_RS113535 or rpoD [WP_000818341.1]) and (WP_000754611.1 or SAG0302_RS116660) and SAG0302_RS111480 and SAG0302_RS119065 and SAG0302_RS119070

Boundary reactions, cytosol, leaves the system: 5-deoxyribose; 5-Methylthio-D-ribose; Hydroquinone; Sodium; Biotin; 5-Deoxyadenosine; teichuronic acid (GlcA + GalNac, 45 repeating unit).

Boundary reactions, cytosol, both ways: 4,5-dihydroxy-2,3-pentanedione; Produced biomass; Peptidoglycan polymer (n-1 subunits); Sulfur.

Boundary reactions, extracellular space, both ways: 1-hydroxy S-ibuprofen; 1-hydroxy S-ibuprofen-glucuronide; 1-OH-midazolam-glucuronide; 1-OH-midazolam; meso-2,6-Diaminoheptanedioate; 2-hydroxy-atorvastatin-acid / ortho-hydroxy-atorvastatin acid; 2-hydroxy-atorvastatin-acyl-glucuronide; 2-hydroxy-atorvastatin-lactone / ortho-hydroxy-atorvastatin lactone; 2-hydroxy-atorvastatin-lactone-glucuronide; 2-hydroxy-S-ibuprofen; 2-hydroxy S-ibuprofen-glucuronide; 2-Hydroxycarbamazepine; 2-Hydroxy Carbamazepine Glucuronide; 2-Hydroxymetronidazole; 2-Hydroxymetronidazole Glucuronide; 3-hydroxy S-ibuprofen; 3-hydroxy S-ibuprofen-glucuronide; 3-methoxy-acetaminophen; 3-Hydroxycarbamazepine; 3-Hydroxy Carbamazepine Glucuronide; 3-Hydroxydesloratadine; 3-Hydroxydesloratadine Glucuronide; 3-Hydroxy N-Desethylamiodarone (3-Hydroxy_MDEA) (M8); 3-Hydroxy N-Desethylamiodarone Glucuronide (3-Hydroxy_MDEA_Glc) (M15); 3-Hydroxymorphinan; 3-Hydroxymorphinan O-Glucuronide; 4-Amino-5-hydroxymethyl-2-methylpyrimidine; 4-Dehydroxytempol; 4-Dehydroxytempol 1-O-Glucuronide; 4-OH-midazolam-glucuronide; 4-Hydroxydiclofenac; 4-Hydroxydiclofenac Glucuronide; 4-Hydroxybenzyl Ketoprofen; 4-Hydroxybenzyl Ketoprofen Glucuronide; 4-Hydroxy Levamisole (M1); 4-Hydroxy Levamisole Glucuronide; 4-Hydroxymethamphetamine; 4-Hydroxymethamphetamine Glucuronide; 4-Hydroxypropanolol; 4-Hydroxypropranolol Glucuronide; 4-Hydroxytriazolam; 4-Hydroxy Triazolam Glucuronide; 4-Hydroxyvoriconazole; 4-Hydroxyvoriconazole Glucuronide; 4-OH-midazolam; 5-Hydroxy-Sulfapyridine; 5-Hydroxy-Sulfapyridine-O-Glucuronide; 5-hydroxy-fluvastatin; 5-hydroxy-fluvastatin-glucuronide; 6-beta-OH-gliclazide; 6-beta-OH-gliclazide-glucuronide; 6-hydroxy-fluvastatin; 6-hydroxy-fluvastatin-glucuronide; 7-Aminoclonazepam; 7-beta-OH-gliclazide; 7-beta-OH-gliclazide-glucuronide; 7-hydroxy-Efavirenz; 7-hydroxy-Efavirenz Glucuronide; 8,14-Dihydroxyefavirenz; 8,14-Dihydroxyefavirenz Glucuronide; 8-hydroxy-Efavirenz; 8-hydroxy-Efavirenz Glucuronide; chenodeoxycholate; N-Hydroxylated Phenacetin; N-Hydroxylated Phenacetin Glucuronide; R-6-Hydroxywarfarin; R-6-Hydroxywarfarin Glucuronate; R-7-Hydroxywarfarin; R-7-Hydroxy Warfarin Glucuronate; R-8-Hydroxywarfarin; R-8-Hydroxywarfarin Glucuronate; S-4-Hydroxywarfarin; S-4-Hydroxywarfarin Glucuronate; S-6-Hydroxywarfarin; S-6-Hydroxywarfarin Glucuronate; Acetate; Acetyl 4-Aminobenzoylglycine; Acetyl 4-Aminobenzoylglycine Glucuronide; Acetaldehyde; N-acetyl-D-glucosamine; acetaminophen/ paracetamol; Acetaminophen Glucuronide; Acetaminophen glucuronide; N-acetylneuraminate; (R)-Acetoin; Adenine; Adenosylcobalamin; L-alanine; L-alanyl-L-aspartate; L-alanyl-L-glutamine; L-alanyl-L-glutamate; L-alanylglycine; L-alanyl-L-histidine; L-alanyl-L-leucine; L-alanyl-L-threonine; 4-Hydroxyalprazolam; 4-Hydroxyalprazolam Glucuronide; Alpha-Hydroxyalprazolam; Alpha-Hydroxyalprazolam Glucuronide; Desmethylalfentanil (AM14); Desmethylalfentanil Glucuronide (AM14 Glucuronide); AM1c (cyclosporine); AM1c-glucuronide (cyclosporine); N-(4-Hydroxyphenyl)Propanamide (AM5); N-(4-Hydroxyphenyl)Propanamide Glucuronide (AM5 Glucuronide); Desmethylnoralfentanil (AM6); Desmethylnoralfentanil Glucuronide (AM6 Glucuronide); Amiodarone; Carboxylamiodarone (M12); Carboxylamiodarone Glucuronide (M19); Amiodarone Glucuronide (M16); 4-Aminobenzoylglycine; 4-Aminobenzoylglycine Glucuronide; Oxidation Product Of M3 M6; Amantadine M6 Glucuronide; 7-Amino Nitrozepam; L-arabinose; Arbutin; L-arginine; Arsenobetaine; L-asparagine; L-aspartate; atorvastatin-acid; atorvastatin-acyl-glucuronide / G2; atorvastatin-ether-glucuronide -G1; atorvastatin-lactone; atorvastatin-lactone-ether-glucuronide / G3; (Bis-(P-Hydroxyphenyl)-Pyridyl-2-Methane; Bis-(P-Hydroxy-Phenyl)-Pyridyl-2-Methane Glucuronide; BILR 355; BILR M10; BILR M12; BILR M14; BILR M15; BILR M16; BILR M7; Bosentan; Bosentan Glucuronide; Biotin; benzoate; Benzoic Acid Glucuronide; calcium(2+); S-carboxy ibuprofen; S-carboxy ibuprofen glucuronide; Carbamazepine; Carbamazepine Glucuronide; Cadmium; CD6168; CD6168 Glucuronide; cellobiose.

Boundary reactions, extracellular space, both ways: L-cysteinylglycine; Chloramphenicol; Chloramphenicol 3-Glucuronide; Choline; Cholate; Choline sulfate; Citrate; Chloride; Celecoxib; Carboxycelecoxib; Carboxycelecoxib Glucuronide; Celecoxib Glucuronide; Clopidogrel Carboxylic Acid; Clopidogrel Acyl-Beta-D-Glucuronide; Carbon dioxide; Co2+; L-Carnitine; cerivastatin-M1; cerivastatin-M23; crotonobetaine; Cu2+; cerivastatin-M1-glucuronide; cerivastatin-M23-glucuronide; L-cysteine; Clonazepam; Deaminated Amiodarone (M5); Deaminated Amiodarone Glucuronide (M14); Diclofenac; Diclofenac Acyl Glucuronide; deoxycholic acid; Di-N-Desethylamiodarone (DDEA); Di-N-Desethylamiodarone Glucuronide Conjugate (DDEA_Glc); Desmethylastemizole; Desmethylastemozole Glucuronide; Gemcitabine; 2,2-Difluorodeoxyuridine; glycochenodeoxycholate; 1,4-Dihydroxy-2-naphthoate; Diacetyl; Digoxin; Digoxin 16-Glucuronide; Deleobuvir; Deleobuvir Glucuronide; 5-O-Desmethyl Donepezil; 6-O-Desmethyldonepezil; Donepezil Metabolite M11; Donepezil Metabolite M12; Donepezil Metabolite M13; Donepezil Metabolite M14; Donepezil Metabolite M9; Etravarine Dihydroxylated (M4, M5, M6); Etravarine Dihydroxylated Glucuronide; Dihydroxyvoriconazole; Dihydroxyvoriconazole Glucuronide; 2-deoxy-D-ribose; Dextrorphan; Dextrorphan O-Glucuronide; Efavirenz; Efavirenz Glucuronide; Eltrombopag; Eltrombopag Glucuronide (M2); Eltrombopag M3 (Glucuronide Conjugate); Eltrombopag M4 (Glucuronide Conjugate); Estradiol c; 17beta-estradiol 3-glucosiduronic acid; Estriol c; 16-Glucuronide-estriol; Estrone cytosol; estrone 3-glucosiduronic acid; Ethanol; Ezetimibe; Ezetimibe Glucuronide; Fe2+; Fe3+; Ferrichrome; Folate; Formate; D-Fructose; fluvastatin; fluvstatin-glucuronide; des-isopropyl-dihydro-fluvastatin-tetranor; des-isopropyl-dihydro-fluvastatin-tetranor-glucuronide; D-Galactose; galactitol; D-Glucosamine; gamma-butyrobetaine; glycolaldehyde; glycocholate; glucuronide-conjugate of 3-methoxy-acetaminophen; D-glucose; D-glucuronate; L-glutamine; Galantamine; Galantamine Glucuronide; L-glutamate; Glycine; Glycyl-L-asparagine; Glycyl-L-aspartate; glycine betaine; Glycerol; Glycerol 3-phosphate; Gly-Cys; Glycyl-L-glutamine; Glycyl-L-glutamate; Glycylleucine; Glycyl-L-methionine; Glycylphenylalanine; Glycylproline; Glycyl-L-tyrosine; Gemfibrozil; Gemfibrozil 1-O-Beta-Glucuronide; Gemfibrozil M1 (4-Ring Hydroxylated Metabolite); Gemfibrozil M2 (Benzyl Alcohol Metabolite); Gemfibrozil M3 (Benzoic Acid Metabolite); M3 Glucuronide; M2 Glucuronide; M1 Glucuronide; glucuronide-thiomethyl-acetaminophen conjugate; proton; Water; Hydrogen sulfide; L-histidine; Hesperetin; Hesperetin 3,7-Diglucuronide; Hesperetin 3-O-Glucuronide (Aglycone Of Hesperidin); Hesperetin 3-O-Sulfate; Hesperetin 3-O-Glucuronide 7-Sulfate; Hesperetin 7-O-Glucuronide (Aglycone Of Hesperidin); Hesperetin 7-O-Sulfate; Hesperetin 7-O-Glucuronide 3-Sulfate; ibuprofen-S; ibuprofen acyl glucuronide; L-isoleucine; Indomethacin; Indomethacin Glucuronide; Indinavir; Indanyl Glucuronide M1; Isosorbide 5-Mononitrate; Isosorbide 5-Mononitrate 2-Beta-D-Glucuronide; potassium; Ketoprofen (2-(3-Benzoylphenyl)Propionic Acid); Ketoprofen Glucuronide; D-lactate; L-lactate; L-leucine; Losartan-E3174/ losartan-M6; Losartan; Losartan-N1-glucuronide; Losartan-M4 (glucuronide derivative); Losartan-N2-glucuronide / Losartan-M7.

Boundary reactions, extracellular space, both ways: L-lysine; Maltose; Maltohexaose; maltotriose; D-Mannose; Midazolam; Midazolam Glucuronide; Midazolam-Glucuronide; D-Methionine; L-methionine; L-methionyl-L-alanine; L-methionine-R-sulfoxide; L-Methionine Sulfoxide; magnesium; Misonidazole; Misonidazole Glucuronide; Mn2+; D-Mannitol; Menaquinone 7; Menaquinone 8; Morphine; Morphine 3-Glucuronide; Morphine 6-Glucuronide; Metronidazole; Metronidazole Beta-D-Glucuronide; Sodium; Nicotinate; Nitrosochloramphenicol; Ammonium; Nisoldipine (M5); Nisoldipine (M5) Glucuronide; Norverapamil; Norverapamil Glucuronide; Nitrazepam, Benzalin, Neozepam; O2; O-Desmethylepigalantamine; O-Desmethylepigalantamine Glucuronide; O-Desmethylgalantamine; O-Desmethylgalantamine Glucuronide; Etravarine Monohydroxylated (M1, M2, M3); Etravarine Monohydroxylated Glucuronide (M7); P-Hydroxyphenobarbital; Phenobarbital O-Glucuronide; Ornithine; L-phenylalanine; Protoheme; p-hydroxyphenylpropionic acid; 3-(3-Hydroxyphenyl)Propionate Glucuronide; Phenacetin Glucuronide; hydrogenphosphate; (R)-Pantothenate; L-proline; Probenecid; Probenecid Acyl Beta-D-Glucuronide; Prontosil; Prontosil Glucuronide; Propranolol; Propranolol Glucuronide; Paroxetine Mi; Paroxetine Mii; Paroxetine Mii Glucuronide; Paroxetine Mi Glucuronide; Putrescine; pitavastatin; pitavastatin-glucuronide; pullulan (n=1200 repeat units, alpha-1,4 and alph-1,6 bounds); pravastatin; pravastatin glucuronide; Ubiquinone-8; R406; Lactam N-Glucuronide Of R406; R529; Glucuronide R529; Regorafenib; regorafenib-N-ß-glucuronide; Repaglinide; Repaglinide Acyl-Beta-D-Glucuronide; D-ribose; Riboflavin; SKF 104557 (N-Despropyl Ropinirole); SKF 104557 Carbamyl Glucuronide; SKF 96990; SKF 96990 Glucuronide; Hydroxy Ropinirole; SKF 89124 Glucuronide; rosuvastatin; rosuvastatin-glucuronide; Salicin; Sb-611855 (Intermediate Of M3); Sb_Y (Intermediate Of M4); D-glucitol; SCH 488128; SCH 57871; SCH 57871 Glucuronide; L-serine; Nw 1689 (N-Dealkylated Safinamide); Nw 1689 Acyl Glucuronide; Sulfathiazole; Sulfathiazole Glucuronide; simvastatin-acyl-glucuronide; 2-Sulfamoylacetylphenol; 2-Sulfamoylacetylphenol Glucuronide; simvastatin dihydroxy acid form; SN-38; SN38 glucuronide; sulfate; Spermidine; Sulfinpyrazone; Sulfinpyrazone Glucuronide; Sulfinpyrazone Sulfone; Sulfinpyrazone Sulfone Glucuronide; Sitagliptin; Sitagliptin M3 (Ether Glucuronide Conjugate Of A Hydroxylated Derivative); Sitagliptin M4 (N-Carbomyl Glucuronide Conjugate); Succinate; Sucrose; N-(2-Methyl-3-Chlorophenyl)-Anthranilic Acid; Taurine; taurocholate; taurochenodeoxycholate; Taurodeoxycholic acid; Troglitazone; Troglitazone Glucuronide; Thiamin; L-threonine; thiomethyl-sulphoxide-conjugate-acetaminophen; Tolfenamic Acid; Tolfenamic Acid 1A; Tolfenamic Acid 1B; Tolfenamic Acid 1X; Tolfenamic Acid 2; Tolfenamic Acid 2A; Tolfenamic Acid 3; Tolfenamic Acid 4; N-(2-Hydroxymethyl-3-Chlorophenyl)-Anthranilic Acid; N-(2-Hydroxymethyl-3-Chloro-4-Hydroxyphenyl)-Anthranilic Acid; N-(2-Formyl-3-Chlorophenyl) Anthranilic Acid; N-(2-Methyl-3- Chloro-4-Hydroxyphenyl)-Anthranilic Acid; Tolfenamic Acid M4A; N-(2-Methyl-3-Chloro-5-Hydroxyphenyl)-Anthranilic Acid; Tolfenamic Acid M5A; Tolfenamic Acid M5B; N-(2-Carboxy-3-Chlorophenyl)-Anthranilic Acid; N-(2-Methyl-3-Chloro-4-Metoxyphenyl)-Anthranilic Acid; Telmisartan; Telmisartan Glucuronide; thiomethyl-conjugate-acetaminophen; Tolcapone; Tolcapone N-Acetyl Amino Metabolite; Tolcapone N-Acetyl Amino Glucuronide.

Boundary reactions, extracellular space, both ways: Tolcapone Amine Derivative; Tolcapone Amine Glucuronide; Tolcapone 3-Beta-D-Glucuronide; Tempol 1-O-Glucuronide And 4-O-Glucoside; Tempol 4-O-Glucoside; Tempol 4-O-Glucuronide; Tempol Hydroxylamine; Trehalose; L-tryptophan; thiomethyl-sulphoxide-acetaminophen-glucuronide; L-tyrosine; uracil; Urea; L-valine; Xanthine; Zinc.

Genes: SAG0302_RS113540, WP_000734872.1, gyrB, QOR44_RS03030, SAG0302_RS120790, SAG0302_RS116745, dnaA, SAG0302_RS119835, SAG0302_RS120140, SAG0302_RS119145, WP_001152975.1, WP_000246611.1, SAG0302_RS112395, SAG0302_RS111640, SAG0302_RS117355, SAG0302_RS111645, QOR44_RS07790, SAG0302_RS114255, WP_000373441.1, SAG0302_RS114785, WP_000609586.1, SAG0302_RS119240, SAG0302_RS112860, SAG0302_RS111735, SAG0302_RS120850, SAG0302_RS114375, SAG0302_RS119635, SAG0302_RS116740, SAG0302_RS114250, WP_000221690.1, SAG0302_RS119535, SAG0302_RS117925, SAG0302_RS114160, SAG0302_RS111430, SAG0302_RS111355, SAG0302_RS111445, SAG0302_RS111470, SAG0302_RS119440, SAG0302_RS115525, SAG0302_RS118150, SAG0302_RS114090, SAG0302_RS120200, SAG0302_RS116800, SAG0302_RS120715, SAG0302_RS115260, SAG0302_RS116950, SAG0302_RS116235, SAG0302_RS118875, SAG0302_RS111390, SAG0302_RS115600, SAG0302_RS111350, SAG0302_RS118850, SAG0302_RS117250, fmt, SAG0302_RS117920, SAG0302_RS114600, SAG0302_RS111425, SAG0302_RS111435, SAG0302_RS113245, SAG0302_RS111380, SAG0302_RS116695, WP_000282854.1, SAG0302_RS117205, SAG0302_RS121000, SAG0302_RS114590, SAG0302_RS117175, SAG0302_RS113315, SAG0302_RS111360, SAG0302_RS112915, SAG0302_RS113320, SAG0302_RS120720, SAG0302_RS120015, SAG0302_RS111400, SAG0302_RS113255, SAG0302_RS114790, SAG0302_RS119430, SAG0302_RS111485, SAG0302_RS119725, SAG0302_RS117645, SAG0302_RS118140, SAG0302_RS120705, SAG0302_RS118820, SAG0302_RS111405, SAG0302_RS111385, SAG0302_RS120710, SAG0302_RS111440, SAG0302_RS113550, SAG0302_RS115140, SAG0302_RS119080, SAG0302_RS111365, SAG0302_RS120685, SAG0302_RS115145, SAG0302_RS111475, SAG0302_RS111375, SAG0302_RS114595, SAG0302_RS111370, SAG0302_RS113195, SAG0302_RS111420, SAG0302_RS115065, SAG0302_RS111410, SAG0302_RS114780, SAG0302_RS111450, SAG0302_RS113940, SAG0302_RS118825, SAG0302_RS116400, SAG0302_RS111395, SAG0302_RS117450, SAG0302_RS112920, SAG0302_RS119195, SAG0302_RS111415, SAG0302_RS116935, SAG0302_RS120165, SAG0302_RS113100, SAG0302_RS120160, SAG0302_RS113165, SAG0302_RS120145, SAG0302_RS116515, SAG0302_RS113535, rpoD, WP_000754611.1, SAG0302_RS116660, SAG0302_RS111480, SAG0302_RS119065, SAG0302_RS119070